Pathway: Degradation of aromatic compounds - Actinobaculum sp. 313
KEGG pathway actt01220
Organism: Actinobaculum sp. 313 (Prokaryotes > Bacteria > Actinomycetota > Actinobaculum)
The steps and any description are KEGG's general ones. This genome's genes are matched to them by orthology.
Class: Pathway map

Reactions:
* trans-Cinnamate => cis-3-(3-Carboxyethenyl)-3,5-cyclohexadiene-1,2-diol. trans-Cinnamate + Oxygen + NADH + H+ <=> cis-3-(3-Carboxyethenyl)-3,5-cyclohexadiene-1,2-diol + NAD+ (R06783, EC 1.14.12.19). Catalysed by 3-phenylpropionate/trans-cinnamate dioxygenase ferredoxin component: DDD63_06400.
* 2-Carboxy-2,5-dihydro-5-oxofuran-2-acetate => 2-Oxo-2,3-dihydrofuran-5-acetate. 2-Carboxy-2,5-dihydro-5-oxofuran-2-acetate <=> 2-Oxo-2,3-dihydrofuran-5-acetate + CO2 (R03470, EC 4.1.1.44). Catalysed by 4-carboxymuconolactone decarboxylase: DDD63_04250, DDD63_05155.
* Phenylpropanoate => cis-3-(Carboxy-ethyl)-3,5-cyclo-hexadiene-1,2-diol. Phenylpropanoate + Oxygen + NADH + H+ <=> cis-3-(Carboxy-ethyl)-3,5-cyclo-hexadiene-1,2-diol + NAD+ (R06782, EC 1.14.12.19). Catalysed by 3-phenylpropionate/trans-cinnamate dioxygenase ferredoxin component: DDD63_06400.
